One subsystem of AGORA 1.03 Lactobacillus casei casei BL23, a genome-scale metabolic model of Lactobacillus casei casei BL23: 3 reactions and 4 genes.

1. 2-Oxobutanoate formate lyase, EC 2.3.1, 2.3.1.54
   2-Oxobutanoate + CoA => Formate + Propanoyl-CoA  (cytosol)
   Genes: 543734.4.peg.1538

2. Phosphate acetyltransferase, EC 2.3.1.222, 2.3.1.8
   phosphate + Propanoyl-CoA => CoA + Propanoyl phosphate  (cytosol)
   Genes: 543734.4.peg.1078

3. Propionate kinase, EC 2.7.2.15
   ADP + Propanoyl phosphate <=> ATP + propionate  (cytosol)
   Genes: 543734.4.peg.150 or 543734.4.peg.2236

Genes: 543734.4.peg.1538, 543734.4.peg.150, 543734.4.peg.2236, 543734.4.peg.1078

Subsystem: Propanoate metabolism